One subsystem of ecoli_k12_genome (kshitijtandon/fisabio-gapseq-workshop), a genome-scale metabolic model of an organism or community that the file does not name: 3 reactions and 9 genes.

1. beta-alanine:2-oxoglutarate aminotransferase, EC 2.6.1.19
   2-Oxoglutarate + beta-Alanine <-> L-Glutamate + 3-Oxopropanoate  (cytosol)
   Genes: NP_417148.1
   KEGG R00908; MetaNetX MNXR95862

2. 4-Aminobutanoate:2-oxoglutarate aminotransferase, EC 2.6.1.19
   2-Oxoglutarate + GABA <-> L-Glutamate + 4-Oxobutanoate  (cytosol)
   Genes: NP_417148.1
   KEGG R01648; MetaNetX MNXR95186

3. Succinate-semialdehyde:NADP+ oxidoreductase, EC 1.2.1.79
   H2O + NADP + 4-Oxobutanoate -> 2 H+ + NADPH + Succinate  (cytosol)
   Genes: NP_414846.1 or NP_415816.1 or NP_415903.4 or NP_415933.1 or NP_415961.1 or NP_416042.2 or NP_417147.1 or NP_418045.4
   KEGG R00714; MetaNetX MNXR104541

Subsystem: nicotine degradation I (pyridine pathway)